A KEGG organism pathway
Organism: Variovorax paradoxus EPS (Prokaryotes > Bacteria > Betaproteobacteria > Variovorax)
Genes are placed on KEGG's reference pathway by orthology. The organism may not use every step.

[Reaction sequence 1]
1. L-Glutamate => L-Glutamyl 5-phosphate. ATP + L-Glutamate <=> ADP + L-Glutamyl 5-phosphate (R00239, EC 2.7.2.11). Catalysed by glutamate 5-kinase: Varpa_4827.
2. L-Glutamyl 5-phosphate => L-Glutamate 5-semialdehyde. L-Glutamate 5-semialdehyde + Orthophosphate + NADP+ <=> L-Glutamyl 5-phosphate + NADPH + H+ (R03313, EC 1.2.1.41). Catalysed by glutamate-5-semialdehyde dehydrogenase: Varpa_0449.
3. L-Glutamate 5-semialdehyde <=> (S)-1-Pyrroline-5-carboxylate. L-Glutamate 5-semialdehyde <=> (S)-1-Pyrroline-5-carboxylate + H2O (R03314). Non-enzymatic.
4. (S)-1-Pyrroline-5-carboxylate <=> L-Proline. L-Proline + NADP+ <=> (S)-1-Pyrroline-5-carboxylate + NADPH + H+ (R01251, EC 1.5.1.2). Catalysed by pyrroline-5-carboxylate reductase: Varpa_5774.

[Reaction sequence 2]
1. L-Proline => (S)-1-Pyrroline-5-carboxylate. L-Proline + Quinone <=> (S)-1-Pyrroline-5-carboxylate + Hydroquinone (R01253, EC 1.5.5.2). Catalysed by RHH-type transcriptional regulator, proline utilization regulon repressor / proline dehydrogenase / delta 1-pyrroline-5-carboxylate dehydrogenase: Varpa_1101.
2. (S)-1-Pyrroline-5-carboxylate <=> L-Glutamate 5-semialdehyde. L-Glutamate 5-semialdehyde <=> (S)-1-Pyrroline-5-carboxylate + H2O (R03314). Non-enzymatic.
3. L-Glutamate 5-semialdehyde => L-Glutamate. L-Glutamate 5-semialdehyde + NADP+ + H2O <=> L-Glutamate + NADPH + H+ (R13148, EC 1.2.1.88). Catalysed by RHH-type transcriptional regulator, proline utilization regulon repressor / proline dehydrogenase / delta 1-pyrroline-5-carboxylate dehydrogenase: Varpa_1101.

[Reaction sequence 3 (genes listed for only part of it)]
1. L-Arginine => Agmatine. L-Arginine <=> Agmatine + CO2 (R00566, EC 4.1.1.19). Catalysed by arginine decarboxylase: Varpa_2839.
2. Agmatine => Putrescine. Reaction R01157. No gene is listed for this step.
3. New starting compound: S-Adenosyl-L-methionine => S-Adenosylmethioninamine. S-Adenosyl-L-methionine + H+ <=> S-Adenosylmethioninamine + CO2 (R00178, EC 4.1.1.50). Catalysed by S-adenosylmethionine decarboxylase: Varpa_5975.
4. S-Adenosylmethioninamine + Putrescine => Spermidine. S-Adenosylmethioninamine + Putrescine <=> 5'-Methylthioadenosine + Spermidine (R01920, EC 2.5.1.16). Catalysed by spermidine synthase: Varpa_5987.

[Further reactions]
- N4-Acetylaminobutanal => 4-Acetamidobutanoate. N4-Acetylaminobutanal + NAD+ + H2O <=> 4-Acetamidobutanoate + NADH + H+ (R05050, EC 1.2.1.3). Catalysed by aldehyde dehydrogenase (NAD+): Varpa_2524, Varpa_1084, Varpa_4339, Varpa_0617.
- (S)-1-Pyrroline-5-carboxylate <=> L-Proline. L-Proline + NAD+ <=> (S)-1-Pyrroline-5-carboxylate + NADH + H+ (R01248, EC 1.5.1.2). Catalysed by pyrroline-5-carboxylate reductase: Varpa_5774.
- L-Arginine => L-Ornithine. L-Arginine + H2O <=> L-Ornithine + Urea (R00551, EC 3.5.3.1). Catalysed by arginase: Varpa_5467.
- 4-Guanidinobutanamide => 4-Guanidinobutanoate. 4-Guanidinobutanamide + H2O <=> 4-Guanidinobutanoate + Ammonia (R03180, EC 3.5.1.4). Catalysed by amidase: Varpa_0889, Varpa_0141, Varpa_0849, Varpa_2394, Varpa_4952.
- 4-Aminobutyraldehyde => 4-Aminobutanoate. 4-Aminobutyraldehyde + NADP+ + H2O <=> 4-Aminobutanoate + NADPH + H+ (R01986, EC 1.2.1.3). Catalysed by aldehyde dehydrogenase (NAD+): Varpa_2524, Varpa_1084, Varpa_4339, Varpa_0617.
- 4-Aminobutyraldehyde => 4-Aminobutanoate. 4-Aminobutyraldehyde + NAD+ + H2O <=> 4-Aminobutanoate + NADH + H+ (R02549, EC 1.2.1.3). Catalysed by aldehyde dehydrogenase (NAD+): Varpa_2524, Varpa_1084, Varpa_4339, Varpa_0617.
- Creatinine <=> Creatine. Creatinine + H2O <=> Creatine (R01884, EC 3.5.2.10). Catalysed by creatinine amidohydrolase: Varpa_0757, Varpa_5414, Varpa_5851.
- Creatinine => N-Methylhydantoin. Creatinine + H2O <=> N-Methylhydantoin + Ammonia (R02922, EC 3.5.4.21). Catalysed by cytosine/creatinine deaminase: Varpa_5860, Varpa_3257, Varpa_5413.
- N-Methylhydantoin <=> N-Carbamoylsarcosine. ATP + N-Methylhydantoin + 2 H2O <=> ADP + Orthophosphate + N-Carbamoylsarcosine (R03187, EC 3.5.2.14). Catalysed by N-methylhydantoinase A: Varpa_0825; N-methylhydantoinase B: Varpa_0824.
- L-Glutamate 5-semialdehyde => L-Glutamate. L-Glutamate 5-semialdehyde + NAD+ + H2O <=> L-Glutamate + NADH + H+ (R00245, EC 1.2.1.88). Catalysed by RHH-type transcriptional regulator, proline utilization regulon repressor / proline dehydrogenase / delta 1-pyrroline-5-carboxylate dehydrogenase: Varpa_1101.
- (S)-1-Pyrroline-5-carboxylate => L-Glutamate. (S)-1-Pyrroline-5-carboxylate + NAD+ + 2 H2O <=> L-Glutamate + NADH + H+ (R00707, EC 1.2.1.88). Catalysed by RHH-type transcriptional regulator, proline utilization regulon repressor / proline dehydrogenase / delta 1-pyrroline-5-carboxylate dehydrogenase: Varpa_1101.
- L-Proline => Hydroxyproline. L-Proline + 2-Oxoglutarate + Oxygen <=> Hydroxyproline + Succinate + CO2 (R01252, EC 1.14.11.2). Catalysed by prolyl 4-hydroxylase: Varpa_1403, Varpa_4544.
- L-1-Pyrroline-3-hydroxy-5-carboxylate => Hydroxyproline. Hydroxyproline + NAD+ <=> L-1-Pyrroline-3-hydroxy-5-carboxylate + NADH + H+ (R03291, EC 1.5.1.2). Catalysed by pyrroline-5-carboxylate reductase: Varpa_5774.
- L-1-Pyrroline-3-hydroxy-5-carboxylate => Hydroxyproline. Hydroxyproline + NADP+ <=> L-1-Pyrroline-3-hydroxy-5-carboxylate + NADPH + H+ (R03293, EC 1.5.1.2). Catalysed by pyrroline-5-carboxylate reductase: Varpa_5774.
- L-4-Hydroxyglutamate semialdehyde => L-erythro-4-Hydroxyglutamate. L-erythro-4-Hydroxyglutamate + NADH + H+ <=> L-4-Hydroxyglutamate semialdehyde + NAD+ + H2O (R05051, EC 1.2.1.88). Catalysed by RHH-type transcriptional regulator, proline utilization regulon repressor / proline dehydrogenase / delta 1-pyrroline-5-carboxylate dehydrogenase: Varpa_1101.
- L-erythro-4-Hydroxyglutamate => (4R)-4-Hydroxy-2-oxoglutarate. L-erythro-4-Hydroxyglutamate + 2-Oxoglutarate <=> (4R)-4-Hydroxy-2-oxoglutarate + L-Glutamate (R05052, EC 2.6.1.1). Catalysed by aspartate aminotransferase: Varpa_0326.
- L-erythro-4-Hydroxyglutamate => (4R)-4-Hydroxy-2-oxoglutarate. D-Aspartate + (4R)-4-Hydroxy-2-oxoglutarate <=> Oxaloacetate + L-erythro-4-Hydroxyglutamate (R05053, EC 2.6.1.21). Catalysed by D-alanine transaminase: Varpa_5516.
- L-1-Pyrroline-3-hydroxy-5-carboxylate => L-erythro-4-Hydroxyglutamate. L-1-Pyrroline-3-hydroxy-5-carboxylate + NAD+ + 2 H2O <=> L-erythro-4-Hydroxyglutamate + NADH + H+ (R04444, EC 1.2.1.88). Catalysed by RHH-type transcriptional regulator, proline utilization regulon repressor / proline dehydrogenase / delta 1-pyrroline-5-carboxylate dehydrogenase: Varpa_1101.
- L-1-Pyrroline-3-hydroxy-5-carboxylate => L-erythro-4-Hydroxyglutamate. L-1-Pyrroline-3-hydroxy-5-carboxylate + NADP+ + 2 H2O <=> L-erythro-4-Hydroxyglutamate + NADPH + H+ (R04445, EC 1.2.1.88). Catalysed by RHH-type transcriptional regulator, proline utilization regulon repressor / proline dehydrogenase / delta 1-pyrroline-5-carboxylate dehydrogenase: Varpa_1101.
- L-Ornithine <=> L-Proline. L-Ornithine <=> L-Proline + Ammonia (R00671, EC 4.3.1.12). Catalysed by ornithine cyclodeaminase: Varpa_5329.
- Peptide => L-Proline. Peptide + H2O <=> L-Proline + Peptide (R00135, EC 3.4.11.5). Catalysed by proline iminopeptidase: Varpa_0713.

The pathway described above: Arginine and proline metabolism - Variovorax paradoxus EPS
KEGG pathway vpe00330
Class: Metabolism > Amino acid metabolism

[Modules complete in this genome]
- Proline biosynthesis, glutamate => proline (M00015)
- Proline degradation, proline => glutamate (M00970)
